A KEGG organism pathway
Organism: Halomonas sp. A3H3 (Prokaryotes > Bacteria > other Gammaproteobacteria > Halomonas)
Derived from the reference map by orthology, which does not show that the pathway is active here.
Only part of this genome's gene assignments is listed here.

Genes:
* nfo (HALA3H3_910044): deoxyribonuclease IV [K01151; EC 3.1.21.2]
* tag (HALA3H3_490115): DNA-3-methyladenine glycosylase I [K01246; EC 3.2.2.20]
* ligA (HALA3H3_180024): DNA ligase (NAD+) [K01972; EC 6.5.1.2]
* ligB (HALA3H3_350014): DNA ligase (NAD+) [K01972; EC 6.5.1.2]
* polA (HALA3H3_580033): DNA polymerase I [K02335; EC 2.7.7.7]
* mutY (HALA3H3_580015): A/G-specific adenine glycosylase [K03575; EC 3.2.2.31]
* ung (HALA3H3_830131): uracil-DNA glycosylase [K03648; EC 3.2.2.27]
* nei (HALA3H3_890010): endonuclease VIII [K05522; EC 3.2.2.-, 4.2.99.18]
* mutM (HALA3H3_210132): formamidopyrimidine-DNA glycosylase [K10563; EC 3.2.2.23, 4.2.99.18]
* nth (HALA3H3_900013): endonuclease III [K10773; EC 3.2.2.-, 4.2.99.18]

The pathway described above: Base excision repair - Halomonas sp. A3H3
KEGG pathway haah03410
Class: Genetic Information Processing > Replication and repair
